Citrate cycle (TCA cycle) in Clostridium botulinum CDC_1436
Subsystem of 1408283.5 (emmamglass/PATHGENN), a genome-scale metabolic model of Clostridium botulinum CDC_1436. It holds 7 reactions and 9 genes.
The model file names no subsystems; reactions are grouped by the subsystem or pathway that their identifiers have in BiGG, VMH, KEGG or MetaCyc, so a group may be only a fragment of its pathway.
Gene identifiers with a prefix, such as cbi:CLJ_B3593, appear to be sequence matches in KEGG and can belong to other species.

reaction | equation | compartment | EC | gene rule | PMID
Pyruvic Carboxylase | ATP + Pyruvate + H2CO3 → ADP + Phosphate + Oxaloacetate + H+ | cytosol | 6.4.1.1 | cbi:CLJ_B3593 | -
Citrate Synthase | H2O + Acetyl-CoA + Oxaloacetate → CoA + H+ + Citrate | cytosol | 2.3.3.1, 2.3.3.16, 2.3.3.3 | cbi:CLJ_B0485 | -
Aconitate Hydratase | Citrate ⇌ H2O + cis-Aconitate | cytosol | 4.2.1.3, 4.2.1.4 | hyf:DTO96_101282 or cbi:CLJ_B0486 | -
Aconitate Hydratase, Cytoplasmic, Putative / Citrate Hydro-Lyase/Aconitase, Putative | cis-Aconitate + H2O ⇌ Isocitrate | cytosol | 4.2.1.3 | hyf:DTO96_101282 or cbi:CLJ_B0486 | -
Isocitrate dehydrogenase (NAD+) | NAD + Isocitrate → NADH + CO2 + 2-Oxoglutarate | cytosol | 1.1.1.286, 1.1.1.41 | cbi:CLJ_B0487 | -
Complex_II | Succinate + Q ⇌ QH2 + Fumarate | cytosol | 1.3.5.1 | bcr:BCAH187_A0764 or caba:SBC2_75270 | -
Fumarate Hydratase | L-Malate ⇌ H2O + Fumarate | cytosol | 4.2.1.2 | cbi:CLJ_B3749 or cbi:CLJ_B3750 | -